One subsystem of Streptococcus_criceti_MAG_02_testmultiplegenomes (TheMEMOLab/SalmonMicrobialGenomeAtlas_SMGA), a genome-scale metabolic model of Streptococcus criceti: 8 reactions and 8 genes.
The model file names no subsystems; reactions are grouped by the subsystem or pathway that their identifiers have in BiGG, VMH, KEGG or MetaCyc, so a group may be only a fragment of its pathway.

1. UDP N acetylmuramoyl L alanyl D glutamate L lysine gamma ligase ADP forming, EC 6.3.2.7
   ATP + L-Lysine + UDP-N-acetylmuramoyl-L-alanyl-D-glutamate -> H+ + ADP + Phosphate + udpacmaadglys  (cytosol)
   Genes: Streptococcus_criceti_MAG_02__testmultiplegenomes.RAST.CDS.2331 or Streptococcus_criceti_MAG_02__testmultiplegenomes.RAST.CDS.3313

2. UDP N acetylmuramoyl L alanyl D glutamyl L lysine alanyl D alanine, EC 6.3.2.10
   ATP + D-Alanyl-D-alanine + UDP-N-acetylmuramoyl-L-alanyl-gamma-D-glutamyl-L-lysine -> H+ + ADP + Phosphate + UDP-N-acetylmuramoyl-L-alanyl-gamma-D-glutamyl-L-lysyl-D-alanyl-D-alanine  (cytosol)
   Genes: Streptococcus_criceti_MAG_02__testmultiplegenomes.RAST.CDS.1180

3. UDPMurAcoyl L Ala D gamma Glu L Lys D Ala D Ala undecaprenyl phosphate phospho N acetylmuramoyl pentapeptide transferase, EC 2.7.8.13
   UDP-N-acetylmuramoyl-L-alanyl-gamma-D-glutamyl-L-lysyl-D-alanyl-D-alanine + Undecaprenyl phosphate <-> UMP + Undecaprenyl-diphospho-N-acetylmuramoyl-L-alanyl-gamma-D-glutamyl-L-lysyl-D-alanyl-D-alanine  (cytosol)
   Genes: Streptococcus_criceti_MAG_02__testmultiplegenomes.RAST.CDS.1006

4. UDP N acetyl D glucosamine N acetyl alpha D muramyloyl L Ala gamma D Glu L Lys D Ala D Ala diphosphoundecaprenol 4 beta N acetylglucosaminlytransferase, EC 2.4.1.227
   UDP-N-acetyl-D-glucosamine + Undecaprenyl-diphospho-N-acetylmuramoyl-L-alanyl-gamma-D-glutamyl-L-lysyl-D-alanyl-D-alanine <-> UDP + Undecaprenyl-diphospho-N-acetylmuramoyl-(N-acetylglucosamine)-L-alanyl-gamma-D-glutamyl-L-lysyl-D-alanyl-D-alanine  (cytosol)
   Genes: Streptococcus_criceti_MAG_02__testmultiplegenomes.RAST.CDS.1760

5. Undecaprenyl diphospho N acetylmuramoyl N acetylglucosamine L alanyl gamma D glutamyl L lysyl D alanyl D alanine ammonia ligase ADP forming, EC 6.3.5.-
   ATP + Ammonium + Undecaprenyl-diphospho-N-acetylmuramoyl-(N-acetylglucosamine)-L-alanyl-gamma-D-glutamyl-L-lysyl-D-alanyl-D-alanine -> H+ + ADP + Phosphate + Undecaprenyl-diphospho-N-acetylmuramoyl-(N-acetylglucosamine)-L-alanyl-D-isoglutaminyl-L-lysyl-D-alanyl-D-alanine  (cytosol)
   Genes: Streptococcus_criceti_MAG_02__testmultiplegenomes.RAST.CDS.3535 or Streptococcus_criceti_MAG_02__testmultiplegenomes.RAST.CDS.1529

6. UDP N acetylmuramoyl L alanyl gamma D glutamyl meso 2 6 diaminopimeloyl D alanyl D alanine undecaprenyl phosphate phospho N acetylmuramoyl pentapeptide transferase, EC 2.7.8.13
   UDP-N-acetylmuramoyl-L-alanyl-D-glutamyl-meso-2,6-diaminopimeloyl-D-alanyl-D-alanine + Undecaprenyl phosphate <-> UMP + Undecaprenyl-diphospho-N-acetylmuramoyl-L-alanyl-D-glutamyl-meso-2,6-diaminopimeloyl-D-alanyl-D-alanine  (cytosol)
   Genes: Streptococcus_criceti_MAG_02__testmultiplegenomes.RAST.CDS.1006

7. UDP N acetyl D glucosamine undecaprenyl diphospho N acetylmuramoyl L alanyl gamma D glutamyl meso 2 6 diaminopimeloyl D alanyl D alanine 4 beta N acetylglucosaminlytransferase, EC 2.4.1.227
   UDP-N-acetyl-D-glucosamine + Undecaprenyl-diphospho-N-acetylmuramoyl-L-alanyl-D-glutamyl-meso-2,6-diaminopimeloyl-D-alanyl-D-alanine <-> UDP + Undecaprenyl-diphospho-N-acetylmuramoyl-(N-acetylglucosamine)-L-ala-D-glu-meso-2,6-diaminopimeloyl-D-ala-D-ala  (cytosol)
   Genes: Streptococcus_criceti_MAG_02__testmultiplegenomes.RAST.CDS.1760

8. undecaprenyl diphosphate phosphohydrolase, EC 3.6.1.27
   H2O + Undecaprenyl diphosphate -> 2 H+ + Phosphate + Undecaprenyl phosphate  (cytosol)
   Genes: Streptococcus_criceti_MAG_02__testmultiplegenomes.RAST.CDS.1059

Genes: Streptococcus_criceti_MAG_02__testmultiplegenomes.RAST.CDS.2331, Streptococcus_criceti_MAG_02__testmultiplegenomes.RAST.CDS.3313, Streptococcus_criceti_MAG_02__testmultiplegenomes.RAST.CDS.1180, Streptococcus_criceti_MAG_02__testmultiplegenomes.RAST.CDS.3535, Streptococcus_criceti_MAG_02__testmultiplegenomes.RAST.CDS.1529, Streptococcus_criceti_MAG_02__testmultiplegenomes.RAST.CDS.1760, Streptococcus_criceti_MAG_02__testmultiplegenomes.RAST.CDS.1059, Streptococcus_criceti_MAG_02__testmultiplegenomes.RAST.CDS.1006

Subsystem: Peptidoglycan biosynthesis